A KEGG organism pathway
Organism: Yersinia pestis D182038 (Prokaryotes > Bacteria > Enterobacteria > Yersinia)
Derived from the reference map by orthology, which does not show that the pathway is active here.

Reaction sequence 1
1) 3,4-Dihydroxyphenylacetate <=> 2-Hydroxy-5-carboxymethylmuconate semialdehyde. 3,4-Dihydroxyphenylacetate + Oxygen <=> 2-Hydroxy-5-carboxymethylmuconate semialdehyde (R03303, EC 1.13.11.15). Catalysed by 3,4-dihydroxyphenylacetate 2,3-dioxygenase: hpaD (YPD8_1992).
2) 2-Hydroxy-5-carboxymethylmuconate semialdehyde <=> 5-Carboxymethyl-2-hydroxymuconate. 2-Hydroxy-5-carboxymethylmuconate semialdehyde + NAD+ + H2O <=> 5-Carboxymethyl-2-hydroxymuconate + NADH + H+ (R04418, EC 1.2.1.60). Catalysed by 5-carboxymethyl-2-hydroxymuconic-semialdehyde dehydrogenase: hpaE (YPD8_1993).
3) 5-Carboxymethyl-2-hydroxymuconate <=> 5-Carboxy-2-oxohept-3-enedioate (R04379, EC 5.3.3.10). Catalysed by 5-carboxymethyl-2-hydroxymuconate isomerase: hpaF (YPD8_1991).
4) 5-Carboxy-2-oxohept-3-enedioate => 2-Hydroxyhepta-2,4-dienedioate. 5-Carboxy-2-oxohept-3-enedioate <=> 2-Hydroxyhepta-2,4-dienedioate + CO2 (R04380, EC 4.1.1.68). Catalysed by 5-oxopent-3-ene-1,2,5-tricarboxylate decarboxylase / 2-hydroxyhepta-2,4-diene-1,7-dioate isomerase: YPD8_1994, YPD8_1995.
5) 2-Hydroxyhepta-2,4-dienedioate <=> 2-Oxohept-3-enedioate. 2-Oxohept-3-enedioate <=> 2-Hydroxyhepta-2,4-dienedioate (R04134, EC 5.3.3.-). Catalysed by 5-oxopent-3-ene-1,2,5-tricarboxylate decarboxylase / 2-hydroxyhepta-2,4-diene-1,7-dioate isomerase: YPD8_1994, YPD8_1995.

Further reactions
* L-Tyrosine <=> 3-(4-Hydroxyphenyl)pyruvate. L-Tyrosine + 2-Oxoglutarate <=> 3-(4-Hydroxyphenyl)pyruvate + L-Glutamate (R00734, EC 2.6.1.1, 2.6.1.57, 2.6.1.9). Catalysed by aspartate aminotransferase: aspC (YPD8_0895); histidinol-phosphate aminotransferase: hisC (YPD8_1569); aromatic-amino-acid transaminase: tyrB (YPD8_0283).
* 3,4-Dihydroxy-L-phenylalanine => Dopamine. 3,4-Dihydroxy-L-phenylalanine <=> Dopamine + CO2 (R02080, EC 4.1.1.28). Catalysed by aromatic-L-amino-acid/L-tryptophan decarboxylase: YPD8_1086.
* L-Tyrosine => Tyramine. L-Tyrosine <=> Tyramine + CO2 (R00736, EC 4.1.1.28). Catalysed by aromatic-L-amino-acid/L-tryptophan decarboxylase: YPD8_1086.
* 4-Hydroxyphenylacetate => 3,4-Dihydroxyphenylacetate. 4-Hydroxyphenylacetate + Oxygen + NADH + H+ <=> 3,4-Dihydroxyphenylacetate + NAD+ + H2O (R02698, EC 1.14.14.9). Catalysed by 4-hydroxyphenylacetate 3-monooxygenase: hpaB (YPD8_1987); flavin reductase (NADH): hpaC (YPD8_1986).
* 2-Hydroxyhepta-2,4-dienedioate => 2,4-Dihydroxyhept-2-enedioate. 2-Hydroxyhepta-2,4-dienedioate + H2O <=> 2,4-Dihydroxyhept-2-enedioate (R06897, EC 4.2.1.-). Catalysed by 2-oxo-hept-3-ene-1,7-dioate hydratase: hpaH (YPD8_1990).
* 2,4-Dihydroxyhept-2-enedioate => Succinate semialdehyde. Succinate semialdehyde + Pyruvate <=> 2,4-Dihydroxyhept-2-enedioate (R01647, EC 4.1.2.52). Catalysed by 4-hydroxy-2-oxoheptanedioate aldolase: hpaI (YPD8_1989).
* Succinate semialdehyde => Succinate. Succinate semialdehyde + NAD+ + H2O <=> Succinate + NADH + H+ (R00713, EC 1.2.1.16). Catalysed by succinate-semialdehyde dehydrogenase / glutarate-semialdehyde dehydrogenase: YPD8_1005, gabD (YPD8_3167).
* Succinate semialdehyde => Succinate. Succinate semialdehyde + NADP+ + H2O <=> Succinate + NADPH + H+ (R00714, EC 1.2.1.16, 1.2.1.79). Catalysed by succinate-semialdehyde dehydrogenase / glutarate-semialdehyde dehydrogenase: YPD8_1005, gabD.
* 2-Oxohept-3-enedioate => 2,4-Dihydroxyhept-2-enedioate. 2-Oxohept-3-enedioate + H2O <=> 2,4-Dihydroxyhept-2-enedioate (R04132, EC 4.2.1.-). Catalysed by 2-oxo-hept-3-ene-1,7-dioate hydratase: hpaH.
* 3-Hydroxyphenylacetate => 3,4-Dihydroxyphenylacetate. 3-Hydroxyphenylacetate + Oxygen + NADH + H+ <=> 3,4-Dihydroxyphenylacetate + NAD+ + H2O (R03299, EC 1.14.14.9). Catalysed by 4-hydroxyphenylacetate 3-monooxygenase: hpaB; flavin reductase (NADH): hpaC.
* 3,4-Dihydroxyphenylethyleneglycol <=> 3,4-Dihydroxymandelaldehyde. 3,4-Dihydroxyphenylethyleneglycol + NAD+ <=> 3,4-Dihydroxymandelaldehyde + NADH + H+ (R04880, EC 1.1.1.1). Catalysed by S-(hydroxymethyl)glutathione dehydrogenase / alcohol dehydrogenase: adhC (YPD8_1613); acetaldehyde dehydrogenase / alcohol dehydrogenase: adhE (YPD8_1632).

The pathway described above: Tyrosine metabolism - Yersinia pestis D182038
KEGG pathway ypx00350
Class: Metabolism > Amino acid metabolism

Modules complete in this genome
* Homoprotocatechuate degradation, homoprotocatechuate => 2-oxohept-3-enedioate (M00533)
